Path2Models BMID000000140262: Pyruvate metabolism
Organism: Corynebacterium pseudotuberculosis 3/99-5
38 reactions and 43 genes.
The model assigns no subsystems; reactions are grouped by the KEGG pathway of their KEGG reaction, so a group may be only a fragment of its pathway. Arrows are two-way because the pipeline did not curate directions.

1. acetyl-CoA:phosphate acetyltransferase (MNXR4502_i), EC 2.3.1.8
   CoA + acetyl phosphate(2-) ⇌ acetyl-CoA(4-) + phosphate  (intracellular)
   Genes: Cp3995_1884 or MetaCyc_GJTM_1941_MONOMER

2. acetyl-CoA:3-methyl-2-oxobutanoate C-acetyltransferase (thioester-hydrolysing, carboxymethyl-forming) (MNXR3135_i), EC 2.3.3.13, 4.1.3.12
   H2O + acetyl-CoA(4-) + 3-methyl-2-oxobutanoate ⇌ H(+) + CoA + (2S)-2-isopropylmalate(2-)  (intracellular)
   Genes: Cp3995_0160 or MetaCyc_GJTM_170_MONOMER

3. Acetyl-CoA:formate C-acetyltransferase (MNXR4175_i), EC 1.97.1.4, 2.3.1.54
   CoA + pyruvate ⇌ acetyl-CoA(4-) + formate  (intracellular)
   Genes: Cp3995_0254 or Cp3995_0242 or Cp3995_0480 or Cp3995_1539 or MetaCyc_GJTM_265_MONOMER or MetaCyc_GJTM_266_MONOMER

4. Acetyl-CoA:carbon-dioxide ligase (ADP-forming) (MNXR358_i), EC 6.4.1.2
   H(+) + malonyl-CoA(5-) + ADP + phosphate ⇌ acetyl-CoA(4-) + ATP + bicarbonate  (intracellular)
   Genes: Cp3995_0617 or Cp3995_0484

5. Pyruvate:carbon-dioxide ligase (ADP-forming) (MNXR4112_i), EC 6.4.1.1
   pyruvate + ATP + bicarbonate ⇌ H(+) + oxaloacetate + ADP + phosphate  (intracellular)
   Genes: Cp3995_0481 or Cp3995_0577 or MetaCyc_GJTM_497_MONOMER

6. GTP:oxaloacetate carboxy-lyase (adding GTP;phosphoenolpyruvate-forming) (MNXR55831_i), EC 4.1.1.32
   H(+) + oxaloacetate + GTP ⇌ CO(2) + GDP(2-) + phosphoenolpyruvate  (intracellular)
   Genes: Cp3995_1997 or Cp3995_1128 or MetaCyc_GJTM_1161_MONOMER or MetaCyc_GJTM_2055_MONOMER

7. pyruvate:thiamin diphosphate acetaldehydetransferase (decarboxylating) (MNXR59103_i), EC 1.2.4.1, 2.2.1.6, 4.1.1.1
   H(+) + H(+) + pyruvate + Thiamine diphosphate ⇌ CO(2) + 2-Hydroxyethyl-ThPP  (intracellular)
   Genes: Cp3995_1539 or Cp3995_0905 or Cp3995_0242 or Cp3995_0480 or MetaCyc_GJTM_1578_MONOMER

8. R03270 (MNXR59470_i), EC 1.2.4.1
   H(+) + [Dihydrolipoyllysine-residue acetyltransferase] S-acetyldihydrolipoyllysine + Thiamine diphosphate ⇌ 2-Hydroxyethyl-ThPP + Enzyme N6-(lipoyl)lysine  (intracellular)
   Genes: Cp3995_1539 or Cp3995_0242 or Cp3995_0480

9. enzyme N6-(dihydrolipoyl)lysine:NAD+ oxidoreductase (MNXR60456_i), EC 1.8.1.4
   H(+) + NADH(2-) + Enzyme N6-(lipoyl)lysine ⇌ dihydrolipoylprotein + NAD(+)  (intracellular)
   Genes: Cp3995_0242 or Cp3995_0480 or Cp3995_1475 or Cp3995_1539

10. acetyl-CoA:enzyme N6-(dihydrolipoyl)lysine S-acetyltransferase (MNXR15075_i), EC 2.3.1.12
   dihydrolipoylprotein + acetyl-CoA(4-) ⇌ CoA + [Dihydrolipoyllysine-residue acetyltransferase] S-acetyldihydrolipoyllysine  (intracellular)
   Genes: Cp3995_0242 or Cp3995_0480 or Cp3995_1539

11. (S)-Lactate:NAD+ oxidoreductase (MNXR3215_i), EC 1.1.1.27
   H(+) + NADH(2-) + pyruvate ⇌ (S)-lactate + NAD(+)  (intracellular)
   Genes: Cp3995_0304 or Cp3995_2050 or MetaCyc_GJTM_316_MONOMER or MetaCyc_GJTM_2108_MONOMER

12. (S)-Lactate:ferricytochrome-c 2-oxidoreductase (MNXR3190_i), EC 1.1.2.3
   2 H(+) + pyruvate + 2 ferrocytochrome c ⇌ (S)-lactate + 2 ferricytochrome c  (intracellular)
   Genes: Cp3995_0304 or Cp3995_2050

13. (S)-Lactate:oxaloacetate oxidoreductase (MNXR6946_i), EC 1.1.99.7
   pyruvate + (S)-malate ⇌ (S)-lactate + oxaloacetate  (intracellular)
   Genes: Cp3995_0304 or Cp3995_2050

14. (S)-lactaldehyde:NAD+ oxidoreductase (MNXR3204_i), EC 1.2.1.-, 1.2.1.21, 1.2.1.22
   H2O + (S)-lactaldehyde + NAD(+) ⇌ 2 H(+) + NADH(2-) + (S)-lactate  (intracellular)

15. (S)-malate:NAD+ oxidoreductase (MNXR3464_i), EC 1.1.1.299, 1.1.1.37, 1.1.1.38
   H(+) + NADH(2-) + oxaloacetate ⇌ NAD(+) + (S)-malate  (intracellular)
   Genes: Cp3995_1635

16. (S)-malate hydro-lyase (fumarate-forming) (MNXR2338_i), EC 4.2.1.2
   H2O + fumarate(2-) ⇌ (S)-malate  (intracellular)
   Genes: Cp3995_0749 or MetaCyc_GJTM_772_MONOMER

17. (S)-Malate:(acceptor) oxidoreductase (MNXR59231_i), EC 1.1.5.4, 1.1.99.16
   H(+) + FAD + (S)-malate ⇌ H(+) + FADH2 + oxaloacetate  (intracellular)
   Genes: Cp3995_1327

18. ITP:oxaloacetate carboxy-lyase (adding ITP; phosphoenolpyruvate-forming) (MNXR57656_i), EC 4.1.1.32, 4.1.1.49
   H(+) + CO(2) + phosphoenolpyruvate + IDP ⇌ ITP(3-) + oxaloacetate  (intracellular)
   Genes: Cp3995_1997 or Cp3995_1128

19. phosphate:oxaloacetate carboxy-lyase (adding phosphate;phosphoenolpyruvate-forming) (MNXR4381_i), EC 4.1.1.31
   H(+) + oxaloacetate + phosphate ⇌ CO(2) + H2O + phosphoenolpyruvate  (intracellular)
   Genes: Cp3995_1128 or Cp3995_1997

20. oxaloacetate carboxy-lyase (pyruvate-forming) (MNXR3932_i), EC 1.1.1.38, 1.1.1.40, 4.1.1.-, 4.1.1.3
   H(+) + oxaloacetate ⇌ CO(2) + pyruvate  (intracellular)
   Genes: Cp3995_0577 or Cp3995_0481

21. pyruvate:ubiquinone oxidoreductase (MNXR35807_i), EC 1.2.5.1
   H2O + pyruvate + Ubiquinone ⇌ CO(2) + acetate + Ubiquinol  (intracellular)
   Genes: Cp3995_1796

22. ATP:acetate phosphotransferase (MNXR390_i), EC 2.7.2.1, 2.7.2.15
   acetyl phosphate(2-) + ADP ⇌ acetate + ATP  (intracellular)
   Genes: Cp3995_1883 or MetaCyc_GJTM_1940_MONOMER

23. Acetyl phosphate phosphohydrolase (MNXR461_i), EC 3.6.1.7
   H2O + acetyl phosphate(2-) ⇌ H(+) + acetate + phosphate  (intracellular)
   Genes: Cp3995_1369

24. diphosphate:acetate phosphotransferase (MNXR8294_i), EC 2.7.2.12
   acetyl phosphate(2-) + phosphate ⇌ diphosphate(3-) + acetate  (intracellular)
   Genes: Cp3995_1883

25. Acetaldehyde:NAD+ oxidoreductase (MNXR657_i), EC 1.17.1.4, 1.2.1.18, 1.2.1.19, 1.2.1.21, 1.2.1.22, 1.2.1.24, 1.2.1.28, 1.2.1.3, 1.2.1.31, 1.2.1.32, 1.2.1.36, 1.2.1.39, 1.2.1.41, 1.2.1.46, 1.2.1.47, 1.2.1.48, 1.2.1.5, 1.2.1.69, 1.2.1.8, 1.5.1.12
   H2O + acetaldehyde + NAD(+) ⇌ 2 H(+) + NADH(2-) + acetate  (intracellular)
   Genes: MetaCyc_GJTM_2044_MONOMER

26. (R)-Lactate:NAD+ oxidoreductase (MNXR3212_i), EC 1.1.1.28
   H(+) + NADH(2-) + pyruvate ⇌ (R)-lactate + NAD(+)  (intracellular)
   Genes: MetaCyc_GJTM_934_MONOMER

27. (S)-malate:NAD+ oxidoreductase (decarboxylating) (MNXR3470_i), EC 1.1.1.38, 1.1.1.39, 1.1.1.40, 4.1.1.3
   NAD(+) + (S)-malate ⇌ NADH(2-) + CO(2) + pyruvate  (intracellular)
   Genes: MetaCyc_GJTM_1676_MONOMER

28. pyruvate:ferredoxin 2-oxidoreductase (CoA-acetylating) (MNXR56605_i), EC 1.2.7.-, 1.2.7.1
   H(+) + CO(2) + reduced ferredoxin + acetyl-CoA(4-) ⇌ CoA + oxidized ferredoxin + pyruvate  (intracellular)
   Genes: Cp3995_0242 or Cp3995_0254 or Cp3995_0480 or Cp3995_1539

29. ATP:pyruvate 2-O-phosphotransferase (MNXR4545_i), EC 2.7.1.40
   pyruvate + ATP ⇌ H(+) + ADP + phosphoenolpyruvate  (intracellular)
   Genes: Cp3995_1385 or Cp3995_1630 or MetaCyc_GJTM_1423_MONOMER

30. NTP:pyruvate O2-phosphotransferase (MNXR15015_i), EC 2.7.1.40
   pyruvate + ribonucleoside triphosphate ⇌ ribonucleoside diphosphate + phosphoenolpyruvate  (intracellular)
   Genes: Cp3995_1385

31. ATP:oxaloacetate carboxy-lyase (transphosphorylating;phosphoenolpyruvate-forming) (MNXR4383_i), EC 4.1.1.49
   CO(2) + ADP + phosphoenolpyruvate ⇌ ATP + oxaloacetate  (intracellular)
   Genes: Cp3995_1128 or Cp3995_1997 or MetaCyc_GJTM_1161_MONOMER or MetaCyc_GJTM_2055_MONOMER

32. (S)-malate:NADP+ oxidoreductase (MNXR3468_i), EC 1.1.1.299, 1.1.1.82
   H(+) + oxaloacetate + NADPH ⇌ NADP(+) + (S)-malate  (intracellular)
   Genes: Cp3995_1635 or MetaCyc_GJTM_1676_MONOMER

33. acetyl-CoA:glyoxylate C-acetyltransferase (thioester-hydrolysing, carboxymethyl-forming) (MNXR3388_i), EC 2.3.3.9, 4.1.3.2
   H2O + acetyl-CoA(4-) + glyoxylate ⇌ H(+) + CoA + (S)-malate  (intracellular)

34. (S)-Malate:NADP+ oxidoreductase(oxaloacetate-decarboxylating) (MNXR3471_i), EC 1.1.1.38, 1.1.1.39, 1.1.1.40, 4.1.1.3
   CO(2) + pyruvate + NADPH ⇌ NADP(+) + (S)-malate  (intracellular)
   Genes: MetaCyc_GJTM_1676_MONOMER

35. diphosphate:oxaloacetate carboxy-lyase (transphosphorylating;phosphoenolpyruvate-forming) (MNXR6073_i), EC 4.1.1.38
   CO(2) + phosphoenolpyruvate + phosphate ⇌ diphosphate(3-) + oxaloacetate  (intracellular)
   Genes: MetaCyc_GJTM_1161_MONOMER or MetaCyc_GJTM_2055_MONOMER

36. ATP:pyruvate,water phosphotransferase (MNXR4414_i), EC 2.7.9.2
   H2O + pyruvate + ATP ⇌ 2 H(+) + AMP + phosphoenolpyruvate + phosphate  (intracellular)
   Genes: Cp3995_1385

37. acetaldehyde:NAD+ oxidoreductase (CoA-acetylating) (MNXR353_i), EC 1.2.1.10
   H(+) + NADH(2-) + acetyl-CoA(4-) ⇌ CoA + acetaldehyde + NAD(+)  (intracellular)
   Genes: MetaCyc_GJTM_2044_MONOMER

38. Succinate:ubiquinone oxidoreductase (MNXR35686_i), EC 1.3.5.1
   succinate(2-) + Ubiquinone ⇌ Ubiquinol + fumarate(2-)  (intracellular)
   Genes: Cp3995_0244 or Cp3995_0245 or Cp3995_0246